One subsystem of Youngiibacter_fragilis_232_101_SEED_model (sandialabs/RetSynth), a genome-scale metabolic model of Youngiibacter fragilis: 13 reactions and 10 genes.
The model file names no subsystems; reactions are grouped by the subsystem or pathway that their identifiers have in BiGG, VMH, KEGG or MetaCyc, so a group may be only a fragment of its pathway.

- H+ + 1-Hydroxy-2-methyl-2-butenyl 4-diphosphate + NADPH → Isopentenyldiphosphate + NADP + H2O in the cytosol_0. isopentenyl-diphosphate:NAD(P)+ oxidoreductase (EC 1.17.1.2), encoded by kb|g.216537.CDS.3722 or kb|g.216537.CDS.3617.
- Isopentenyldiphosphate + Farnesyldiphosphate → Geranylgeranyl diphosphate + PPi in the cytosol_0. trans,trans-Farnesyl-diphosphate:isopentenyl-diphosphate (EC 2.5.1.29), encoded by kb|g.216537.CDS.930.
- 7 Isopentenyldiphosphate + trans,trans,cis-Geranylgeranyl diphosphate → Bactoprenyl diphosphate + 7 PPi in the cytosol_0. di-trans,poly-cis-Decaprenyl-diphosphate:isopentenyl-diphosphate (EC 2.5.1.31), encoded by kb|g.216537.CDS.53.
- Isopentenyldiphosphate ⇌ DMAPP in the cytosol_0. Isopentenyl-diphosphate delta3-delta2-isomerase (EC 5.3.3.2), encoded by kb|g.216537.CDS.2828.
- Isopentenyldiphosphate + DMAPP → PPi + Geranyldiphosphate in the cytosol_0. Dimethylallyl-diphosphate:isopentenyl-diphosphate (EC 2.5.1.1), encoded by unknown gene and kb|g.216537.CDS.3398 and unknown genes.
- Isopentenyldiphosphate + Geranyldiphosphate → PPi + Farnesyldiphosphate in the cytosol_0. Geranyl-diphosphate:isopentenyl-diphosphate geranyltrans-transferase (EC 2.5.1.1), encoded by unknown gene and kb|g.216537.CDS.3398 and unknown genes.
- H+ + 1-Hydroxy-2-methyl-2-butenyl 4-diphosphate + NADPH → NADP + H2O + DMAPP in the cytosol_0. dimethyallyl diphosphate:NADP+ oxidoreductase (EC 1.17.1.2), encoded by kb|g.216537.CDS.3722 or kb|g.216537.CDS.3617.
- NADP + 2-C-methyl-D-erythritol4-phosphate ⇌ H+ + 1-deoxy-D-xylulose5-phosphate + NADPH in the cytosol_0. 1-Deoxy-D-xylulose-5-phosphate isomeroreductase (EC 1.1.1.267), encoded by kb|g.216537.CDS.840.
- H+ + NADH + 1-Hydroxy-2-methyl-2-butenyl 4-diphosphate → Isopentenyldiphosphate + H2O + NAD in the cytosol_0. 1-hydroxy-2-methyl-2-(E)-butenyl 4-diphosphate reductase (ipdp) (EC 1.17.1.2), encoded by kb|g.216537.CDS.3722 or kb|g.216537.CDS.3617.
- H+ + NADH + 1-Hydroxy-2-methyl-2-butenyl 4-diphosphate → H2O + NAD + DMAPP in the cytosol_0. 1-hydroxy-2-methyl-2-(E)-butenyl 4-diphosphate reductase (dmpp) (EC 1.17.1.2), encoded by kb|g.216537.CDS.3722 or kb|g.216537.CDS.3617.
- 2-C-methyl-D-erythritol4-phosphate + CTP ⇌ 4--cytidine5-diphospho-2-C-methyl-D-erythritol + PPi in the cytosol_0. CTP: 2-C-Methyl-D-erythritol 4-phosphate cytidylyltransferase (EC 2.7.7.60), encoded by kb|g.216537.CDS.2204.
- 4--cytidine5-diphospho-2-C-methyl-D-erythritol + ATP ⇌ 2-phospho-4--cytidine5-diphospho-2-C-methyl-D-erythritol + ADP in the cytosol_0. ATP: 4-(Cytidine 5'-diphospho)-2-C-methyl-D-erythritol (EC 2.7.1.148), encoded by kb|g.216537.CDS.184.
- 2-phospho-4--cytidine5-diphospho-2-C-methyl-D-erythritol ⇌ 2-C-methyl-D-erythritol2-4-cyclodiphosphate + CMP in the cytosol_0. 2-Phospho-4-(cytidine 5'-diphospho)-2-C-methyl-D-erythritol (EC 4.6.1.12), encoded by kb|g.216537.CDS.2074.

Genes: kb|g.216537.CDS.2074, kb|g.216537.CDS.930, kb|g.216537.CDS.184, kb|g.216537.CDS.53, kb|g.216537.CDS.3722, kb|g.216537.CDS.3617, kb|g.216537.CDS.840, kb|g.216537.CDS.2828, kb|g.216537.CDS.3398, kb|g.216537.CDS.2204

Subsystem: Terpenoid backbone biosynthesis